A KEGG organism pathway
Organism: Acinetobacter baumannii D1279779 (Prokaryotes > Bacteria > other Gammaproteobacteria > Acinetobacter)
Genes are placed on KEGG's reference pathway by orthology. The organism may not use every step.

Reaction sequence 1 (genes listed for only part of it):
1) Phenylacetic acid => Phenylacetyl-CoA. ATP + Phenylacetic acid + CoA <=> AMP + Diphosphate + Phenylacetyl-CoA (R02539, EC 6.2.1.30). Catalysed by phenylacetate-CoA ligase: paaK (ABD1_13540).
2) Phenylacetyl-CoA => 2-(1,2-Epoxy-1,2-dihydrophenyl)acetyl-CoA. Phenylacetyl-CoA + Oxygen + NADPH + H+ <=> 2-(1,2-Epoxy-1,2-dihydrophenyl)acetyl-CoA + H2O + NADP+ (R09838, EC 1.14.13.149). Catalysed by ring-1,2-phenylacetyl-CoA epoxidase subunit PaaA: paaA (ABD1_13450); ring-1,2-phenylacetyl-CoA epoxidase subunit PaaB: paaB (ABD1_13460); ring-1,2-phenylacetyl-CoA epoxidase subunit PaaC: paaC (ABD1_13470); ring-1,2-phenylacetyl-CoA epoxidase subunit PaaD: paaD (ABD1_13480); ring-1,2-phenylacetyl-CoA epoxidase subunit PaaE: paaE (ABD1_13490).
3) 2-(1,2-Epoxy-1,2-dihydrophenyl)acetyl-CoA <=> 2-Oxepin-2(3H)-ylideneacetyl-CoA (R09837, EC 5.3.3.18). Catalysed by 2-(1,2-epoxy-1,2-dihydrophenyl)acetyl-CoA isomerase: paaG (ABD1_13510).
4) 2-Oxepin-2(3H)-ylideneacetyl-CoA => 3-Oxo-5,6-dehydrosuberyl-CoA semialdehyde. 2-Oxepin-2(3H)-ylideneacetyl-CoA + H2O <=> 3-Oxo-5,6-dehydrosuberyl-CoA semialdehyde (R09836, EC 3.3.2.12). Catalysed by oxepin-CoA hydrolase / 3-oxo-5,6-dehydrosuberyl-CoA semialdehyde dehydrogenase: paaZ (ABD1_13440).
5) 3-Oxo-5,6-dehydrosuberyl-CoA semialdehyde => 3-Oxo-5,6-dehydrosuberyl-CoA. 3-Oxo-5,6-dehydrosuberyl-CoA semialdehyde + NADP+ + H2O <=> 3-Oxo-5,6-dehydrosuberyl-CoA + NADPH + H+ (R09820, EC 1.2.1.91). Catalysed by oxepin-CoA hydrolase / 3-oxo-5,6-dehydrosuberyl-CoA semialdehyde dehydrogenase: paaZ.
6) 3-Oxo-5,6-dehydrosuberyl-CoA => 5-Carboxy-2-pentenoyl-CoA. 3-Oxo-5,6-dehydrosuberyl-CoA + CoA <=> 5-Carboxy-2-pentenoyl-CoA + Acetyl-CoA (R09839, EC 2.3.1.223). Catalysed by 2-(1,2-epoxy-1,2-dihydrophenyl)acetyl-CoA isomerase: paaG.
7) 5-Carboxy-2-pentenoyl-CoA => (3S)-3-Hydroxyadipyl-CoA. 5-Carboxy-2-pentenoyl-CoA + H2O <=> (3S)-3-Hydroxyadipyl-CoA (R06942, EC 4.2.1.17). Catalysed by enoyl-CoA hydratase: ABD1_01070, paaF (ABD1_13500).
8) (3S)-3-Hydroxyadipyl-CoA => 3-Oxoadipyl-CoA. (3S)-3-Hydroxyadipyl-CoA + NAD+ <=> 3-Oxoadipyl-CoA + NADH + H+ (R06941, EC 1.1.1.157). Catalysed by 3-hydroxybutyryl-CoA dehydrogenase: paaH (ABD1_13520).
9) 3-Oxoadipyl-CoA => Succinyl-CoA. Reaction R00829. No gene is listed for this step.

Further reactions:
* trans-Cinnamate => cis-3-(3-Carboxyethenyl)-3,5-cyclohexadiene-1,2-diol. trans-Cinnamate + Oxygen + NADH + H+ <=> cis-3-(3-Carboxyethenyl)-3,5-cyclohexadiene-1,2-diol + NAD+ (R06783, EC 1.14.12.19). Catalysed by 3-phenylpropionate/trans-cinnamate dioxygenase ferredoxin reductase component: ABD1_09030.
* Phenylpropanoate => cis-3-(Carboxy-ethyl)-3,5-cyclo-hexadiene-1,2-diol. Phenylpropanoate + Oxygen + NADH + H+ <=> cis-3-(Carboxy-ethyl)-3,5-cyclo-hexadiene-1,2-diol + NAD+ (R06782, EC 1.14.12.19). Catalysed by 3-phenylpropionate/trans-cinnamate dioxygenase ferredoxin reductase component: ABD1_09030.
* Phenylacetyl-CoA => Phenylacetic acid. Phenylacetyl-CoA + H2O <=> Phenylacetic acid + CoA (R09840, EC 3.1.2.-). Catalysed by acyl-CoA thioesterase: paaI (ABD1_13570).
* Phenylpyruvate <=> L-Phenylalanine. L-Phenylalanine + 2-Oxoglutarate <=> Phenylpyruvate + L-Glutamate (R00694, EC 2.6.1.1, 2.6.1.57, 2.6.1.9). Catalysed by aspartate aminotransferase: aspC (ABD1_24960); histidinol-phosphate aminotransferase: hisC (ABD1_06360); aromatic-amino-acid transaminase: tyrB (ABD1_00740).
* D-Phenylalanine => Phenylpyruvate. D-Phenylalanine + H2O + Quinone <=> Phenylpyruvate + Ammonia + Hydroquinone (R01374, EC 1.4.5.1). Catalysed by D-amino-acid dehydrogenase: dadA (ABD1_00970), dadA (ABD1_20100).
* Phenylpyruvate => 2-Hydroxyphenylacetate. Phenylpyruvate + Oxygen <=> 2-Hydroxyphenylacetate + CO2 (R01372, EC 1.13.11.27). Catalysed by 4-hydroxyphenylpyruvate dioxygenase: hpd (ABD1_33190).
* Phenylacetaldehyde <=> Phenylacetic acid. Phenylacetaldehyde + NAD+ + H2O <=> Phenylacetic acid + NADH + H+ (R02536, EC 1.2.1.39). Catalysed by phenylacetaldehyde dehydrogenase: feaB (ABD1_18750).
* 2-Phenylacetamide => Phenylacetic acid. 2-Phenylacetamide + H2O <=> Phenylacetic acid + Ammonia (R02540, EC 3.5.1.4). Catalysed by amidase: ABD1_18870.
* L-Phenylalanine => 2-Phenylacetamide. L-Phenylalanine + Oxygen <=> 2-Phenylacetamide + CO2 (R00698, EC 1.11.1.21). Catalysed by catalase-peroxidase: ABD1_03810.
* Phenethylamine <=> Phenylacetaldehyde. Phenethylamine + Oxygen + H2O <=> Phenylacetaldehyde + Ammonia + Hydrogen peroxide (R02613, EC 1.4.3.21). Catalysed by primary-amine oxidase: ABD1_18770.

This pathway is Phenylalanine metabolism - Acinetobacter baumannii D1279779.
KEGG pathway abad00360
Class: Metabolism > Amino acid metabolism
